A KEGG organism pathway
Organism: Candidatus Steffania adelgidicola (Prokaryotes > Bacteria > other Gammaproteobacteria > Steffania)
Projected from a reference pathway through KEGG orthologs, so not all of it need apply to this organism.
Only part of this genome's gene assignments is listed here. (part 3 of 4)

[Reaction sequence 30 (genes listed for only part of it)]
Step 8: 3-Deoxy-D-manno-octulosonyl-lipid IV(A) <=> KDO2-lipid IVA. 3-Deoxy-D-manno-octulosonyl-lipid IV(A) + CMP-3-deoxy-D-manno-octulosonate <=> KDO2-lipid IVA + CMP (R05074, EC 2.4.99.13). Catalysed by 3-deoxy-D-manno-octulosonic-acid transferase: waaA.
Step 9: KDO2-lipid IVA <=> Lauroyl-KDO2-lipid IV(A). Reaction R05146.
Step 10: Lauroyl-KDO2-lipid IV(A) <=> KDO2-lipid A. Tetradecanoyl-[acp] + Lauroyl-KDO2-lipid IV(A) <=> KDO2-lipid A + Acyl-carrier protein (R05075, EC 2.3.1.243). Catalysed by lauroyl-Kdo2-lipid IVA myristoyltransferase: lpxM (GFK82_00252).

[Reaction sequence 31 (genes listed for only part of it)]
Step 1: L-Aspartate <=> 4-Phospho-L-aspartate. Reaction R00480 (lysC, thrA), as in step 1 of reaction sequence 13.
Step 2: 4-Phospho-L-aspartate <=> L-Aspartate 4-semialdehyde. Reaction R02291 (asd), as in step 2 of reaction sequence 13.
Step 3: L-Aspartate 4-semialdehyde <=> (2S,4S)-4-Hydroxy-2,3,4,5-tetrahydrodipicolinate. L-Aspartate 4-semialdehyde + Pyruvate <=> (2S,4S)-4-Hydroxy-2,3,4,5-tetrahydrodipicolinate + H2O (R10147, EC 4.3.3.7). Catalysed by 4-hydroxy-tetrahydrodipicolinate synthase: dapA (GFK82_00602).
Step 4: (2S,4S)-4-Hydroxy-2,3,4,5-tetrahydrodipicolinate <=> 2,3,4,5-Tetrahydrodipicolinate. 2,3,4,5-Tetrahydrodipicolinate + NAD+ + H2O <=> (2S,4S)-4-Hydroxy-2,3,4,5-tetrahydrodipicolinate + NADH + H+ (R04198, EC 1.17.1.8). Catalysed by 4-hydroxy-tetrahydrodipicolinate reductase: dapB (GFK82_00819). Alternatively: 2,3,4,5-Tetrahydrodipicolinate + NADP+ + H2O <=> (2S,4S)-4-Hydroxy-2,3,4,5-tetrahydrodipicolinate + NADPH + H+ (R04199, EC 1.17.1.8). Catalysed by 4-hydroxy-tetrahydrodipicolinate reductase: dapB.
Step 5: 2,3,4,5-Tetrahydrodipicolinate <=> N-Succinyl-2-L-amino-6-oxoheptanedioate. Succinyl-CoA + 2,3,4,5-Tetrahydrodipicolinate + H2O <=> CoA + N-Succinyl-2-L-amino-6-oxoheptanedioate (R04365, EC 2.3.1.117). Catalysed by 2,3,4,5-tetrahydropyridine-2,6-dicarboxylate N-succinyltransferase: dapD (GFK82_00254).
Step 6: N-Succinyl-2-L-amino-6-oxoheptanedioate <=> N-Succinyl-LL-2,6-diaminoheptanedioate. Reaction R04475.
Step 7: N-Succinyl-LL-2,6-diaminoheptanedioate <=> LL-2,6-Diaminoheptanedioate. N-Succinyl-LL-2,6-diaminoheptanedioate + H2O <=> Succinate + LL-2,6-Diaminoheptanedioate (R02734, EC 3.5.1.18). Catalysed by succinyl-diaminopimelate desuccinylase: dapE (GFK82_00283).
Step 8: LL-2,6-Diaminoheptanedioate <=> meso-2,6-Diaminoheptanedioate (R02735, EC 5.1.1.7). Catalysed by diaminopimelate epimerase: dapF (GFK82_00620).
Step 9: meso-2,6-Diaminoheptanedioate <=> L-Lysine. meso-2,6-Diaminoheptanedioate <=> L-Lysine + CO2 (R00451, EC 4.1.1.20). Catalysed by diaminopimelate decarboxylase: lysA (GFK82_00557).

[Reaction sequence 32 (genes listed for only part of it)]
Step 1: D-Glyceraldehyde 3-phosphate + Pyruvate <=> 1-Deoxy-D-xylulose 5-phosphate. Pyruvate + D-Glyceraldehyde 3-phosphate <=> 1-Deoxy-D-xylulose 5-phosphate + CO2 (R05636, EC 2.2.1.7). Catalysed by 1-deoxy-D-xylulose-5-phosphate synthase: dxs (GFK82_00357).
Step 2: 1-Deoxy-D-xylulose 5-phosphate <=> 2-C-Methyl-D-erythritol 4-phosphate. 2-C-Methyl-D-erythritol 4-phosphate + NADP+ <=> 1-Deoxy-D-xylulose 5-phosphate + NADPH + H+ (R05688, EC 1.1.1.267). Catalysed by 1-deoxy-D-xylulose-5-phosphate reductoisomerase: dxr (GFK82_00686).
Step 3: 2-C-Methyl-D-erythritol 4-phosphate <=> 4-(Cytidine 5'-diphospho)-2-C-methyl-D-erythritol. 2-C-Methyl-D-erythritol 4-phosphate + CTP <=> 4-(Cytidine 5'-diphospho)-2-C-methyl-D-erythritol + Diphosphate (R05633, EC 2.7.7.60). Catalysed by 2-C-methyl-D-erythritol 4-phosphate cytidylyltransferase: ispD (GFK82_00474).
Step 4: 4-(Cytidine 5'-diphospho)-2-C-methyl-D-erythritol <=> 2-Phospho-4-(cytidine 5'-diphospho)-2-C-methyl-D-erythritol. 4-(Cytidine 5'-diphospho)-2-C-methyl-D-erythritol + ATP <=> 2-Phospho-4-(cytidine 5'-diphospho)-2-C-methyl-D-erythritol + ADP (R05634, EC 2.7.1.148). Catalysed by 4-diphosphocytidyl-2-C-methyl-D-erythritol kinase: ispE (GFK82_00355).
Step 5: 2-Phospho-4-(cytidine 5'-diphospho)-2-C-methyl-D-erythritol <=> 2-C-Methyl-D-erythritol 2,4-cyclodiphosphate. 2-Phospho-4-(cytidine 5'-diphospho)-2-C-methyl-D-erythritol <=> 2-C-Methyl-D-erythritol 2,4-cyclodiphosphate + CMP (R05637, EC 4.6.1.12). Catalysed by 2-C-methyl-D-erythritol 2,4-cyclodiphosphate synthase: ispF (GFK82_00473).
Step 6: 2-C-Methyl-D-erythritol 2,4-cyclodiphosphate <=> 1-Hydroxy-2-methyl-2-butenyl 4-diphosphate. 2-C-Methyl-D-erythritol 2,4-cyclodiphosphate + 2 Reduced ferredoxin <=> 1-Hydroxy-2-methyl-2-butenyl 4-diphosphate + H2O + 2 Oxidized ferredoxin (R08689, EC 1.17.7.1). Catalysed by (E)-4-hydroxy-3-methylbut-2-enyl-diphosphate synthase: ispG (GFK82_00573). Alternatively: 1-Hydroxy-2-methyl-2-butenyl 4-diphosphate + H2O + Oxidized flavodoxin <=> 2-C-Methyl-D-erythritol 2,4-cyclodiphosphate + Reduced flavodoxin (R10859, EC 1.17.7.3). Catalysed by (E)-4-hydroxy-3-methylbut-2-enyl-diphosphate synthase: ispG.
Step 7: 1-Hydroxy-2-methyl-2-butenyl 4-diphosphate <=> Isopentenyl diphosphate. 1-Hydroxy-2-methyl-2-butenyl 4-diphosphate + 2 Reduced ferredoxin + 2 H+ <=> Isopentenyl diphosphate + 2 Oxidized ferredoxin + H2O (R05884, EC 1.17.7.4). Catalysed by 4-hydroxy-3-methylbut-2-en-1-yl diphosphate reductase: ispH (GFK82_00459).
Step 8: Isopentenyl diphosphate <=> Dimethylallyl diphosphate. Reaction R01123.

[Reaction sequence 33 (genes listed for only part of it)]
Step 1: Malonyl-[acyl-carrier protein] <=> Malonyl-[acp] methyl ester. Reaction R09543.
Step 2: Malonyl-[acp] methyl ester <=> 3-Ketoglutaryl-[acp] methyl ester. Malonyl-[acp] methyl ester + Malonyl-[acyl-carrier protein] <=> 3-Ketoglutaryl-[acp] methyl ester + CO2 + Acyl-carrier protein (R10115, EC 2.3.1.41). Catalysed by 3-oxoacyl-[acyl-carrier-protein] synthase I: fabB.
Step 3: 3-Ketoglutaryl-[acp] methyl ester <=> 3-Hydroxyglutaryl-[acp] methyl ester. 3-Ketoglutaryl-[acp] methyl ester + NADPH + H+ <=> 3-Hydroxyglutaryl-[acp] methyl ester + NADP+ (R10116, EC 1.1.1.100). Catalysed by 3-oxoacyl-[acyl-carrier protein] reductase: fabG.
Step 4: 3-Hydroxyglutaryl-[acp] methyl ester <=> Enoylglutaryl-[acp] methyl ester. 3-Hydroxyglutaryl-[acp] methyl ester <=> Enoylglutaryl-[acp] methyl ester + H2O (R10117, EC 4.2.1.59). Catalysed by 3-hydroxyacyl-[acyl-carrier-protein] dehydratase: fabZ.
Step 5: Enoylglutaryl-[acp] methyl ester <=> Glutaryl-[acp] methyl ester. Enoylglutaryl-[acp] methyl ester + NADPH + H+ <=> Glutaryl-[acp] methyl ester + NADP+ (R10118, EC 1.3.1.10). Catalysed by enoyl-[acyl-carrier protein] reductase I: fabI.
Step 6: Glutaryl-[acp] methyl ester <=> 3-Ketopimeloyl-[acp] methyl ester. Glutaryl-[acp] methyl ester + Malonyl-[acyl-carrier protein] <=> 3-Ketopimeloyl-[acp] methyl ester + CO2 + Acyl-carrier protein (R10119, EC 2.3.1.41). Catalysed by 3-oxoacyl-[acyl-carrier-protein] synthase I: fabB.
Step 7: 3-Ketopimeloyl-[acp] methyl ester <=> 3-Hydroxypimeloyl-[acp] methyl ester. 3-Ketopimeloyl-[acp] methyl ester + NADPH + H+ <=> 3-Hydroxypimeloyl-[acp] methyl ester + NADP+ (R10120, EC 1.1.1.100). Catalysed by 3-oxoacyl-[acyl-carrier protein] reductase: fabG.
Step 8: 3-Hydroxypimeloyl-[acp] methyl ester <=> Enoylpimeloyl-[acp] methyl ester. 3-Hydroxypimeloyl-[acp] methyl ester <=> Enoylpimeloyl-[acp] methyl ester + H2O (R10121, EC 4.2.1.59). Catalysed by 3-hydroxyacyl-[acyl-carrier-protein] dehydratase: fabZ.
Step 9: Enoylpimeloyl-[acp] methyl ester <=> Pimeloyl-[acyl-carrier protein] methyl ester. Enoylpimeloyl-[acp] methyl ester + NADPH + H+ <=> Pimeloyl-[acyl-carrier protein] methyl ester + NADP+ (R10122, EC 1.3.1.10). Catalysed by enoyl-[acyl-carrier protein] reductase I: fabI.
Step 10: Pimeloyl-[acyl-carrier protein] methyl ester <=> Pimeloyl-[acyl-carrier protein]. Reaction R09725.

[Reaction sequence 34 (genes listed for only part of it)]
Step 1: GTP <=> Formamidopyrimidine nucleoside triphosphate. Reaction R00428 (folE), as in step 1 of reaction sequence 8.
Step 2: Formamidopyrimidine nucleoside triphosphate <=> 2,5-Diaminopyrimidine nucleoside triphosphate. Reaction R05046 (folE), as in step 2 of reaction sequence 8.
Step 3: 2,5-Diaminopyrimidine nucleoside triphosphate <=> 2,5-Diamino-6-(5'-triphosphoryl-3',4'-trihydroxy-2'-oxopentyl)-amino-4-oxopyrimidine. Reaction R05048 (folE), as in step 3 of reaction sequence 8.
Step 4: 2,5-Diamino-6-(5'-triphosphoryl-3',4'-trihydroxy-2'-oxopentyl)-amino-4-oxopyrimidine <=> 7,8-Dihydroneopterin 3'-triphosphate. Reaction R04639 (folE), as in step 4 of reaction sequence 8.
Step 5: 7,8-Dihydroneopterin 3'-triphosphate <=> Dihydroneopterin phosphate. Reaction R04638.
Step 6: Dihydroneopterin phosphate <=> 7,8-Dihydroneopterin. Reaction R04621.
Step 7: 7,8-Dihydroneopterin <=> 6-(Hydroxymethyl)-7,8-dihydropterin. Reaction R03504.
Step 8: 6-(Hydroxymethyl)-7,8-dihydropterin <=> 6-Hydroxymethyl-7,8-dihydropterin diphosphate. Reaction R03503.
Step 9: From the product of step 7: 6-(Hydroxymethyl)-7,8-dihydropterin <=> Dihydropteroate. Reaction R03066.
Step 10: From the product of step 8: 6-Hydroxymethyl-7,8-dihydropterin diphosphate <=> Dihydropteroate. Reaction R03067.
Step 11: Dihydropteroate <=> Dihydrofolate. ATP + Dihydropteroate + L-Glutamate <=> ADP + Orthophosphate + Dihydrofolate (R02237, EC 6.3.2.12, 6.3.2.17). Catalysed by dihydrofolate synthase / folylpolyglutamate synthase: folC (GFK82_00196).
Step 12: Dihydrofolate <=> Tetrahydrofolate. Tetrahydrofolate + NAD+ <=> Dihydrofolate + NADH + H+ (R00936, EC 1.5.1.3). Catalysed by dihydrofolate reductase: folA (GFK82_00769). Alternatively: Tetrahydrofolate + NADP+ <=> Dihydrofolate + NADPH + H+ (R00939, EC 1.5.1.3). Catalysed by dihydrofolate reductase: folA.

[Reaction sequence 35 (genes listed for only part of it)]
Step 1: Chorismate <=> Anthranilate. Reaction R00985 or R00986.
Step 2: Anthranilate <=> N-(5-Phospho-D-ribosyl)anthranilate. N-(5-Phospho-D-ribosyl)anthranilate + Diphosphate <=> Anthranilate + 5-Phospho-alpha-D-ribose 1-diphosphate (R01073, EC 2.4.2.18). Catalysed by anthranilate phosphoribosyltransferase: trpD (GFK82_00772).
Step 3: N-(5-Phospho-D-ribosyl)anthranilate <=> 1-(2-Carboxyphenylamino)-1-deoxy-D-ribulose 5-phosphate (R03509, EC 5.3.1.24). Catalysed by indole-3-glycerol phosphate synthase / phosphoribosylanthranilate isomerase: trpC (GFK82_00773).
Step 4: 1-(2-Carboxyphenylamino)-1-deoxy-D-ribulose 5-phosphate <=> Indoleglycerol phosphate. 1-(2-Carboxyphenylamino)-1-deoxy-D-ribulose 5-phosphate <=> Indoleglycerol phosphate + CO2 + H2O (R03508, EC 4.1.1.48). Catalysed by indole-3-glycerol phosphate synthase / phosphoribosylanthranilate isomerase: trpC.
Step 5: Indoleglycerol phosphate <=> L-Tryptophan. L-Serine + Indoleglycerol phosphate <=> L-Tryptophan + D-Glyceraldehyde 3-phosphate + H2O (R02722, EC 4.2.1.20). Catalysed by tryptophan synthase alpha chain: trpA (GFK82_00775); tryptophan synthase beta chain: trpB (GFK82_00774).

[Reaction sequence 36 (genes listed for only part of it)]
Step 1: Tetrahydrofolate <=> 5,10-Methylenetetrahydrofolate. 5,10-Methylenetetrahydrofolate + Glycine + H2O <=> Tetrahydrofolate + L-Serine (R00945, EC 2.1.2.1). Catalysed by glycine hydroxymethyltransferase: glyA (GFK82_00440).
Step 2: 5,10-Methylenetetrahydrofolate <=> 5,10-Methenyltetrahydrofolate. 5,10-Methylenetetrahydrofolate + NADP+ <=> 5,10-Methenyltetrahydrofolate + NADPH (R01220, EC 1.5.1.5). Catalysed by methylenetetrahydrofolate dehydrogenase (NADP+) / methenyltetrahydrofolate cyclohydrolase: folD (GFK82_00671).
Step 3: 5,10-Methenyltetrahydrofolate <=> 10-Formyltetrahydrofolate. 5,10-Methenyltetrahydrofolate + H2O <=> 10-Formyltetrahydrofolate + H+ (R01655, EC 3.5.4.9). Catalysed by methylenetetrahydrofolate dehydrogenase (NADP+) / methenyltetrahydrofolate cyclohydrolase: folD.
Step 4: 10-Formyltetrahydrofolate <=> Tetrahydrofolate. Reaction R00943.

[Reaction sequence 37 (genes listed for only part of it)]
Step 1: Pantothenate <=> D-4'-Phosphopantothenate. ATP + Pantothenate <=> ADP + D-4'-Phosphopantothenate (R03018, EC 2.7.1.33). Catalysed by type I pantothenate kinase: coaA (GFK82_00722).
Step 2: D-4'-Phosphopantothenate <=> (R)-4'-Phosphopantothenoyl-L-cysteine. Reaction R04230 or R04231.
Step 3: (R)-4'-Phosphopantothenoyl-L-cysteine <=> Pantetheine 4'-phosphate. Reaction R03269.
Step 4: Pantetheine 4'-phosphate <=> Dephospho-CoA. ATP + Pantetheine 4'-phosphate <=> Diphosphate + Dephospho-CoA (R03035, EC 2.7.7.3). Catalysed by pantetheine-phosphate adenylyltransferase: coaD (GFK82_00609).
Step 5: Dephospho-CoA <=> CoA. ATP + Dephospho-CoA <=> ADP + CoA (R00130, EC 2.7.1.24). Catalysed by dephospho-CoA kinase: coaE (GFK82_00713).

[Reaction sequence 38 (genes listed for only part of it)]
Step 1: Pyruvate <=> (R)-2-Methylmalate. Reaction R07399.
Step 2: (R)-2-Methylmalate <=> 2-Methylmaleate. (R)-2-Methylmalate <=> 2-Methylmaleate + H2O (R03896, EC 4.2.1.35). Catalysed by 3-isopropylmalate/(R)-2-methylmalate dehydratase large subunit: leuC1; 3-isopropylmalate/(R)-2-methylmalate dehydratase small subunit: leuD1.
Step 3: 2-Methylmaleate <=> D-erythro-3-Methylmalate. 2-Methylmaleate + H2O <=> D-erythro-3-Methylmalate (R03898, EC 4.2.1.35). Catalysed by 3-isopropylmalate/(R)-2-methylmalate dehydratase large subunit: leuC1; 3-isopropylmalate/(R)-2-methylmalate dehydratase small subunit: leuD1.
Step 4: D-erythro-3-Methylmalate <=> 2-Oxobutanoate. 2-Oxobutanoate + CO2 + NADH + H+ <=> D-erythro-3-Methylmalate + NAD+ (R00994, EC 1.1.1.85). Catalysed by 3-isopropylmalate dehydrogenase: leuB.

[Reaction sequence 39 (genes listed for only part of it)]
Step 1: Dimethylallyl diphosphate + Isopentenyl diphosphate <=> Geranyl diphosphate. Dimethylallyl diphosphate + Isopentenyl diphosphate <=> Diphosphate + Geranyl diphosphate (R01658, EC 2.5.1.1). Catalysed by farnesyl diphosphate synthase: ispA (GFK82_00358).
Step 2: Geranyl diphosphate + Isopentenyl diphosphate <=> trans,trans-Farnesyl diphosphate. Geranyl diphosphate + Isopentenyl diphosphate <=> Diphosphate + trans,trans-Farnesyl diphosphate (R02003, EC 2.5.1.10). Catalysed by farnesyl diphosphate synthase: ispA.
Step 3: trans,trans-Farnesyl diphosphate + Isopentenyl diphosphate <=> Geranylgeranyl diphosphate. Reaction R02061.

[Reaction sequence 40 (genes listed for only part of it)]
Step 1: alpha-D-Glucose <=> alpha-D-Glucose 6-phosphate. Reaction R01786 or R02189.
Step 2: alpha-D-Glucose 6-phosphate <=> D-Glucose 1-phosphate. D-Glucose 1-phosphate <=> alpha-D-Glucose 6-phosphate (R00959, EC 5.4.2.2). Catalysed by phosphoglucomutase: pgm (GFK82_00533).
Step 3: D-Glucose 1-phosphate <=> UDP-glucose. UTP + D-Glucose 1-phosphate <=> Diphosphate + UDP-glucose (R00289, EC 2.7.7.9). Catalysed by UTP--glucose-1-phosphate uridylyltransferase: galU (GFK82_00237).

[Reaction sequence 41 (genes listed for only part of it)]
Step 1: GMP <=> Guanosine. GMP + H2O <=> Guanosine + Orthophosphate (R01227, EC 3.1.3.5). Catalysed by 5'/3'-nucleotidase: surE (GFK82_00191).
Step 2: Guanosine <=> Guanine. Guanosine + Orthophosphate <=> Guanine + alpha-D-Ribose 1-phosphate (R02147, EC 2.4.2.1). Catalysed by purine-nucleoside phosphorylase: deoD (GFK82_00205).
Step 3: Guanine <=> Xanthine. Reaction R01676.
Step 4: Xanthine <=> Urate. Reaction R02103 or R02107.

[Reaction sequence 42 (genes listed for only part of it)]
Step 1: Sedoheptulose 7-phosphate <=> D-glycero-alpha-D-manno-Heptose 7-phosphate (R09769, EC 5.3.1.28). Catalysed by D-sedoheptulose 7-phosphate isomerase: gmhA.
Step 2: D-glycero-alpha-D-manno-Heptose 7-phosphate <=> D-glycero-alpha-D-manno-Heptose 1,7-bisphosphate. Reaction R09770.
Step 3: D-glycero-alpha-D-manno-Heptose 1,7-bisphosphate <=> D-glycero-alpha-D-manno-Heptose 1-phosphate. D-glycero-alpha-D-manno-Heptose 1,7-bisphosphate + H2O <=> D-glycero-alpha-D-manno-Heptose 1-phosphate + Orthophosphate (R09771, EC 3.1.3.83). Catalysed by D-glycero-D-manno-heptose 1,7-bisphosphate phosphatase: gmhB.
Step 4: D-glycero-alpha-D-manno-Heptose 1-phosphate <=> GDP-D-glycero-alpha-D-manno-heptose. Reaction R09772.

[Further reactions]
* L-Methionine <=> S-Adenosyl-L-methionine. Orthophosphate + Diphosphate + S-Adenosyl-L-methionine <=> ATP + L-Methionine + H2O (R00177, EC 2.5.1.6). Catalysed by S-adenosylmethionine synthetase: metK (GFK82_00585).
* 4-Methylthio-2-oxobutanoic acid <=> L-Methionine. 4-Methylthio-2-oxobutanoic acid + L-Glutamate <=> L-Methionine + 2-Oxoglutarate (R07396, EC 2.6.1.57). Catalysed by aromatic-amino-acid transaminase: tyrB.
* 1-(5'-Phosphoribosyl)-5-amino-4-(N-succinocarboxamide)-imidazole <=> 1-(5'-Phosphoribosyl)-5-amino-4-imidazolecarboxamide. 1-(5'-Phosphoribosyl)-5-amino-4-(N-succinocarboxamide)-imidazole <=> Fumarate + 1-(5'-Phosphoribosyl)-5-amino-4-imidazolecarboxamide (R04559, EC 4.3.2.2). Catalysed by adenylosuccinate lyase: purB.
* 1-(5'-Phosphoribosyl)-5-amino-4-imidazolecarboxamide <=> 1-(5'-Phosphoribosyl)-5-formamido-4-imidazolecarboxamide. 10-Formyltetrahydrofolate + 1-(5'-Phosphoribosyl)-5-amino-4-imidazolecarboxamide <=> Tetrahydrofolate + 1-(5'-Phosphoribosyl)-5-formamido-4-imidazolecarboxamide (R04560, EC 2.1.2.3). Catalysed by phosphoribosylaminoimidazolecarboxamide formyltransferase / IMP cyclohydrolase: purH (GFK82_00796).
* 1-(5'-Phosphoribosyl)-5-formamido-4-imidazolecarboxamide <=> IMP. IMP + H2O <=> 1-(5'-Phosphoribosyl)-5-formamido-4-imidazolecarboxamide (R01127, EC 3.5.4.10). Catalysed by phosphoribosylaminoimidazolecarboxamide formyltransferase / IMP cyclohydrolase: purH.
* D-Fructose 6-phosphate <=> D-Fructose 1,6-bisphosphate. ATP + D-Fructose 6-phosphate <=> ADP + D-Fructose 1,6-bisphosphate (R00756, EC 2.7.1.11). Catalysed by 6-phosphofructokinase 1: pfkA (GFK82_00466).
* L-Glutamate <=> L-Glutamyl-tRNA(Glu). tRNA(Glu) + L-Glutamate + ATP <=> L-Glutamyl-tRNA(Glu) + Diphosphate + AMP (R05578, EC 6.1.1.17). Catalysed by glutamyl-tRNA synthetase: gltX (GFK82_00057).
* Glycine <=> Ammonia. Glycine + Tetrahydrofolate + NAD+ <=> 5,10-Methylenetetrahydrofolate + Ammonia + CO2 + NADH + H+ (R01221, EC 1.4.1.27). Catalysed by dihydrolipoyl dehydrogenase: lpdA.
* L-Homocysteine <=> L-Methionine. 5-Methyltetrahydropteroyltri-L-glutamate + L-Homocysteine <=> Tetrahydropteroyltri-L-glutamate + L-Methionine (R04405, EC 2.1.1.14). Catalysed by 5-methyltetrahydropteroyltriglutamate--homocysteine methyltransferase: metE (GFK82_00441).
* Nicotinate D-ribonucleotide <=> Deamino-NAD+. ATP + Nicotinate D-ribonucleotide <=> Diphosphate + Deamino-NAD+ (R03005, EC 2.7.7.18). Catalysed by nicotinate-nucleotide adenylyltransferase: nadD (GFK82_00505).
* Deamino-NAD+ <=> NAD+. ATP + Deamino-NAD+ + Ammonia <=> AMP + Diphosphate + NAD+ (R00189, EC 6.3.1.5). Catalysed by NAD+ synthase: nadE (GFK82_00235).
* (Z)-But-2-ene-1,2,3-tricarboxylate <=> (2S,3R)-3-Hydroxybutane-1,2,3-tricarboxylate. (2S,3R)-3-Hydroxybutane-1,2,3-tricarboxylate <=> (Z)-But-2-ene-1,2,3-tricarboxylate + H2O (R04425, EC 4.2.1.99). Catalysed by aconitate hydratase 2 / 2-methylisocitrate dehydratase: acnB.
* L-Leucine <=> 4-Methyl-2-oxopentanoate. L-Leucine + 2-Oxoglutarate <=> 4-Methyl-2-oxopentanoate + L-Glutamate (R01090, EC 2.6.1.42). Catalysed by branched-chain amino acid aminotransferase: ilvE.
* Oxaloacetate <=> Phosphoenolpyruvate. ATP + Oxaloacetate <=> ADP + Phosphoenolpyruvate + CO2 (R00341, EC 4.1.1.49). Catalysed by phosphoenolpyruvate carboxykinase (ATP): pckA (GFK82_00369).
* Anthraniloyl-CoA <=> 2-Methylquinolin-4-ol. Anthraniloyl-CoA + 2 Malonyl-CoA <=> 2-Methylquinolin-4-ol + 3 CO2 + 3 CoA (R12049, EC 2.3.1.-). Catalysed by acyl carrier protein: acpP (GFK82_00540).
* Indoleglycerol phosphate <=> Indole. Indoleglycerol phosphate <=> Indole + D-Glyceraldehyde 3-phosphate (R02340, EC 4.2.1.20). Catalysed by tryptophan synthase alpha chain: trpA; tryptophan synthase beta chain: trpB.
* 5,10-Methylenetetrahydrofolate <=> 5-Methyltetrahydrofolate. 5-Methyltetrahydrofolate + NAD+ <=> 5,10-Methylenetetrahydrofolate + NADH + H+ (R07168, EC 1.5.1.54). Catalysed by methylenetetrahydrofolate reductase (NADH): metF (GFK82_00069).
* 2-Oxo-3-hydroxy-4-phosphobutanoate <=> O-Phospho-4-hydroxy-L-threonine. O-Phospho-4-hydroxy-L-threonine + 2-Oxoglutarate <=> 2-Oxo-3-hydroxy-4-phosphobutanoate + L-Glutamate (R05085, EC 2.6.1.52). Catalysed by phosphoserine aminotransferase: serC (GFK82_00527).
* Pyridoxine phosphate <=> Pyridoxal phosphate. Pyridoxine phosphate + Oxygen <=> Hydrogen peroxide + Pyridoxal phosphate (R00278, EC 1.4.3.5). Catalysed by pyridoxamine 5'-phosphate oxidase: pdxH (GFK82_00131).
* IMP <=> Inosine. IMP + H2O <=> Inosine + Orthophosphate (R01126, EC 3.1.3.5). Catalysed by 5'/3'-nucleotidase: surE.
* AMP <=> Adenosine. AMP + H2O <=> Adenosine + Orthophosphate (R00183, EC 3.1.3.5). Catalysed by 5'/3'-nucleotidase: surE.
* Inosine <=> Hypoxanthine. Inosine + Orthophosphate <=> Hypoxanthine + alpha-D-Ribose 1-phosphate (R01863, EC 2.4.2.1). Catalysed by purine-nucleoside phosphorylase: deoD.
* Thiamin monophosphate <=> Thiamine. Thiamin monophosphate + H2O <=> Thiamine + Orthophosphate (R02135, EC 3.1.3.100). Catalysed by ribosome biogenesis GTPase / thiamine phosphate phosphatase: rsgA (GFK82_00208).
* Dethiobiotin <=> Biotin. Dethiobiotin + Sulfur donor + 2 S-Adenosyl-L-methionine + 2 e- + 2 H+ <=> Biotin + 2 L-Methionine + 2 5'-Deoxyadenosine (R01078, EC 2.8.1.6). Catalysed by biotin synthase: bioB (GFK82_00432).
* 7,8-Dihydroneopterin 3'-triphosphate <=> 6-Pyruvoyltetrahydropterin. 7,8-Dihydroneopterin 3'-triphosphate <=> 6-Pyruvoyltetrahydropterin + Triphosphate (R04286, EC 4.2.3.12). Catalysed by 6-pyruvoyltetrahydropterin/6-carboxytetrahydropterin synthase: queD.
* L-Tyrosine <=> 3-(4-Hydroxyphenyl)pyruvate. L-Tyrosine + 2-Oxoglutarate <=> 3-(4-Hydroxyphenyl)pyruvate + L-Glutamate (R00734, EC 2.6.1.57, 2.6.1.9). Catalysed by histidinol-phosphate aminotransferase: hisC; aromatic-amino-acid transaminase: tyrB.
* Reduced FMN <=> FMN. Reduced FMN + NAD+ <=> FMN + NADH + H+ (R05705, EC 1.5.1.41). Catalysed by NAD(P)H-flavin reductase: fre (GFK82_00649).
* Decaprenol phosphate + UDP-N-acetyl-D-glucosamine <=> GlcNAc-pyrophosphoryldecaprenol. UDP-N-acetyl-D-glucosamine + Decaprenol phosphate <=> UMP + GlcNAc-pyrophosphoryldecaprenol (R12075, EC 2.7.8.35). Catalysed by UDP-GlcNAc:undecaprenyl-phosphate/decaprenyl-phosphate GlcNAc-1-phosphate transferase: wecA (GFK82_00086).
* 1D-myo-Inositol 3-phosphate <=> myo-Inositol. 1D-myo-Inositol 3-phosphate + H2O <=> myo-Inositol + Orthophosphate (R01187, EC 3.1.3.25). Catalysed by myo-inositol-1(or 4)-monophosphatase: suhB (GFK82_00388).
* Dihydrolipoylprotein <=> Lipoylprotein. Dihydrolipoylprotein + NAD+ <=> Lipoylprotein + NADH + H+ (R03815, EC 1.8.1.4). Catalysed by dihydrolipoyl dehydrogenase: lpdA.
* sn-Glycerol 3-phosphate <=> 1-Acyl-sn-glycerol 3-phosphate. sn-Glycerol 3-phosphate + Acyl-CoA <=> 1-Acyl-sn-glycerol 3-phosphate + CoA (R00851, EC 2.3.1.15). Catalysed by glycerol-3-phosphate O-acyltransferase: plsB (GFK82_00064).
* 1-Acyl-sn-glycerol 3-phosphate <=> Phosphatidate. Phosphatidate + CoA <=> 1-Acyl-sn-glycerol 3-phosphate + Acyl-CoA (R02241, EC 2.3.1.51). Catalysed by 1-acyl-sn-glycerol-3-phosphate acyltransferase: plsC (GFK82_00479).
* 3-Phosphonooxypyruvate <=> O-Phospho-L-serine. O-Phospho-L-serine + 2-Oxoglutarate <=> 3-Phosphonooxypyruvate + L-Glutamate (R04173, EC 2.6.1.52). Catalysed by phosphoserine aminotransferase: serC.
* Prephenate <=> L-Arogenate. Oxaloacetate + L-Arogenate <=> L-Aspartate + Prephenate (R01731, EC 2.6.1.57). Catalysed by aromatic-amino-acid transaminase: tyrB.
* L-Arogenate <=> L-Phenylalanine. L-Arogenate <=> L-Phenylalanine + H2O + CO2 (R00691, EC 4.2.1.51). Catalysed by chorismate mutase / prephenate dehydratase: pheA.
* O-Acetyl-L-serine + Hydrogen sulfide <=> L-Cysteine. O-Acetyl-L-serine + Hydrogen sulfide <=> L-Cysteine + Acetate (R00897, EC 2.5.1.47). Catalysed by cysteine synthase: cysK (GFK82_00410).
* D-Glucose 1-phosphate <=> D-Glucose 6-phosphate (R08639, EC 5.4.2.2). Catalysed by phosphoglucomutase: pgm.
* UDP-glucuronate <=> UDP-D-galacturonate (R01385, EC 5.1.3.6). Catalysed by UDP-glucuronate 4-epimerase: wbgU (GFK82_00587).
* D-Ribose 5-phosphate <=> 5-Phospho-alpha-D-ribose 1-diphosphate. ATP + D-Ribose 5-phosphate <=> AMP + 5-Phospho-alpha-D-ribose 1-diphosphate (R01049, EC 2.7.6.1). Catalysed by ribose-phosphate pyrophosphokinase: prs (GFK82_00356).
* 2-Oxoadipate <=> Glutaryl-CoA. 2-Oxoadipate + CoA + NAD+ <=> Glutaryl-CoA + CO2 + NADH + H+ (R01933, EC 1.2.1.-). Catalysed by dihydrolipoyl dehydrogenase: lpdA; 2-oxoglutarate dehydrogenase E2 component (dihydrolipoamide succinyltransferase): sucB.
* Malonyl-[acyl-carrier protein] + Hexadecanoyl-[acp] <=> 3-Oxostearoyl-[acp]. Hexadecanoyl-[acp] + Malonyl-[acyl-carrier protein] <=> 3-Oxostearoyl-[acp] + Acyl-carrier protein + CO2 (R07762, EC 2.3.1.41). Catalysed by 3-oxoacyl-[acyl-carrier-protein] synthase I: fabB.
* 3-Oxostearoyl-[acp] <=> (3R)-3-Hydroxyoctadecanoyl-[acyl-carrier protein]. 3-Oxostearoyl-[acp] + NADPH + H+ <=> (3R)-3-Hydroxyoctadecanoyl-[acyl-carrier protein] + NADP+ (R07763, EC 1.1.1.100). Catalysed by 3-oxoacyl-[acyl-carrier protein] reductase: fabG.
* (3R)-3-Hydroxyoctadecanoyl-[acyl-carrier protein] <=> (2E)-Octadecenoyl-[acp]. (3R)-3-Hydroxyoctadecanoyl-[acyl-carrier protein] <=> (2E)-Octadecenoyl-[acp] + H2O (R07764, EC 2.3.1.-, 4.2.1.-). Catalysed by 3-hydroxyacyl-[acyl-carrier-protein] dehydratase: fabZ.
* (2E)-Octadecenoyl-[acp] <=> Octadecanoyl-[acyl-carrier protein]. (2E)-Octadecenoyl-[acp] + NADH + H+ <=> Octadecanoyl-[acyl-carrier protein] + NAD+ (R07765, EC 1.3.1.9). Catalysed by enoyl-[acyl-carrier protein] reductase I: fabI.
* CoA <=> Acyl-carrier protein. CoA + Apo-[acyl-carrier protein] <=> Adenosine 3',5'-bisphosphate + Acyl-carrier protein (R01625, EC 2.7.8.7). Catalysed by holo-[acyl-carrier protein] synthase: acpS (GFK82_00185).
* L-Glutamate <=> L-Glutamine. L-Glutamine + H2O <=> L-Glutamate + Ammonia (R00256, EC 6.3.5.5). Catalysed by carbamoyl-phosphate synthase large subunit: carB; carbamoyl-phosphate synthase small subunit: carA.
* L-Glutamate <=> D-Glutamate (R00260, EC 5.1.1.3). Catalysed by glutamate racemase: murI (GFK82_00478).

Name of this pathway: Metabolic pathways - Candidatus Steffania adelgidicola
KEGG pathway sade01100
